ethylene glycol biosynthesis (engineered) in an organism or community that the file does not name
Subsystem of MAGs_co_9042 (ParkinsonLab/ChickenGIT_modeling), a genome-scale metabolic model of an organism or community that the file does not name. It holds 4 reactions and 1 gene.

1. Ethanol:NADP+ oxidoreductase (rxn00536_c0), EC 1.1.1.2
   NADP + Ethanol <=> H+ + NADPH + Acetaldehyde  (cytosol)
   Genes: MAGs_co_9042_fna4_63051_61909
   KEGG R00746; MetaNetX MNXR95726

2. Glycerol:NADP+ oxidoreductase (rxn00765_c0), EC 1.1.1.2
   NADP + Glycerol <=> H+ + NADPH + D-Glyceraldehyde  (cytosol)
   KEGG R01041; MetaNetX MNXR95711

3. indole-3-ethanol:NADP+ oxidoreductase (rxn01939_c0), EC 1.1.1.2
   NADP + Tryptophol <=> H+ + NADPH + Indoleacetaldehyde  (cytosol)
   Genes: MAGs_co_9042_fna4_63051_61909
   KEGG R02680; MetaNetX MNXR107662

4. 6-Hydroxyhexanoate:NADP+ oxidoreductase (rxn03546_c0), EC 1.1.1.2
   NADP + 6-Hydroxyhexanoate <=> H+ + NADPH + 6-Oxohexanoate  (cytosol)
   Genes: MAGs_co_9042_fna4_63051_61909
   KEGG R05231; MetaNetX MNXR109407